One subsystem of filtered-Reactions.tbl (DriesClose/Validation-PaRMMoSaHN), a genome-scale metabolic model of an organism or community that the file does not name: 3 reactions and 1 gene.

- ATP + Pantetheine => H+ + ADP + Phosphopantetheine in the cytosol. ATP:pantothenate 4'-phosphotransferase (EC 2.7.1.33), encoded by BCPNCO_16345.
- ATP + N-Pantothenoylcysteine => H+ + ADP + (R)-4'-Phosphopantothenoyl-L-cysteine in the cytosol. ATP:pantothenate 4'-phosphotransferase (EC 2.7.1.33), encoded by BCPNCO_16345.
- ATP + PAN => H+ + ADP + 4-phosphopantothenate in the cytosol. ATP:pantothenate 4'-phosphotransferase (EC 2.7.1.33), encoded by BCPNCO_16345.

Subsystem: phosphopantothenate biosynthesis II